Phenylalanine metabolism in Salmonella enterica subsp enterica serovar Newport str CVM 19567
Subsystem of AGORA2 Salmonella enterica subsp enterica serovar Newport str CVM 19567, a genome-scale metabolic model of Salmonella enterica subsp enterica serovar Newport str CVM 19567, version 2.01. It holds 20 reactions and 31 genes.

- D-Erythrose 4-phosphate + H2O + Phosphoenolpyruvate => 2-Dehydro-3-deoxy-D-arabino-heptonate 7-phosphate + phosphate in the cytosol. 3-deoxy-D-arabino-heptulosonate 7-phosphate synthetase (EC 4.1.2.15), encoded by (SEEN567_RS36035 or SEEN567_RS38170 or SEEN567_RS32810) and unknown genes. MetaNetX MNXR1486.
- 2-Dehydro-3-deoxy-D-arabino-heptonate 7-phosphate => 3-Dehydroquinate + phosphate in the cytosol. 3-dehydroquinate synthase (EC 4.2.3.4), encoded by SEEN567_RS37410 or WP_000439824.1. MetaNetX MNXR1594.
- 3-Dehydroquinate => 3-Dehydroshikimate + H2O in the cytosol. 3-dehydroquinate dehydratase, irreversible (EC 4.2.1.10), encoded by SEEN567_RS36090. MetaNetX MNXR55233.
- 3-Dehydroshikimate + H+ + NADPH <=> NADP+ + Shikimate in the cytosol. shikimate dehydrogenase (EC 1.1.1.25), encoded by SEEN567_RS45080 or SEEN567_RS36095 or WP_000166711.1 or SEEN567_RS29130 or WP_000451198.1 or WP_000383488.1. MetaNetX MNXR55917.
- NAD+ + Shikimate <=> 3-Dehydroshikimate + H+ + NADH in the cytosol. shikimate:NAD+ 3-oxidoreductase, encoded by WP_000383488.1.
- ATP + Shikimate => ADP + H+ + Shikimate 5-phosphate in the cytosol. shikimate kinase (EC 2.7.1.71), encoded by 796735.3.2984_1.peg or 796735.3.3799_3.peg. MetaNetX MNXR4842.
- Phosphoenolpyruvate + Shikimate 5-phosphate <=> 5-O-(1-Carboxyvinyl)-3-phosphoshikimate + phosphate in the cytosol. 3-phosphoshikimate 1-carboxyvinyltransferase (EC 2.5.1.19), encoded by 796735.3.2304.peg. MetaNetX MNXR4464.
- 5-O-(1-Carboxyvinyl)-3-phosphoshikimate => chorismate + phosphate in the cytosol. chorismate synthase (EC 4.2.3.5), encoded by 796735.3.4186.peg. MetaNetX MNXR1160.
- chorismate => Prephenate in the cytosol. chorismate mutase (EC 5.4.99.5), encoded by 796735.3.2010_10_23.peg or 796735.3.2012_10_13.peg. MetaNetX MNXR1159.
- L-Arogenate + 2-Oxoglutarate <=> L-glutamate + Prephenate in the cytosol. L-arogenate aminotransferase, encoded by WP_000581214.1 or SEEN567_RS31080.
- 2-Oxoglutarate + L-phenylalanine <=> L-glutamate + keto-phenylpyruvate in the cytosol. Phenylalanine Transaminase (EC 2.6.1.1, 2.6.1.42, 2.6.1.5, 2.6.1.57, 2.6.1.58, 2.6.1.9), encoded by 796735.3.108_16.peg or 796735.3.1933_21.peg or 796735.3.2225_21.peg or 796735.3.2324_21.peg or 796735.3.854_20.peg. Rhea 25155; KEGG R00694; MetaNetX MNXR102631.
- L-Arogenate + Oxaloacetate <=> L-aspartate + Prephenate in the cytosol. L-arogenate:2-oxoglutarate aminotransferase (EC 2.6.1.57), encoded by 796735.3.108_16.peg or 796735.3.1933_21.peg or 796735.3.2225_21.peg or 796735.3.2324_21.peg or 796735.3.854_20.peg. MetaNetX MNXR8691.
- H+ + Prephenate => CO2 + H2O + keto-phenylpyruvate in the cytosol. prephenate dehydratase (EC 4.2.1.51), encoded by 796735.3.2012_10_13.peg. MetaNetX MNXR4404.
- NADP+ + Quinate <=> 3-Dehydroquinate + H+ + NADPH in the cytosol. L-quinate:NADP+ 3-oxidoreductase, encoded by WP_000383488.1.
- NAD+ + Quinate <=> 3-Dehydroquinate + H+ + NADH in the cytosol. Quinate:NAD+ 5-oxidoreductase, encoded by WP_000383488.1.
- H2O + 2-Hydroxy-6-oxonona-2,4-diene-1,9-dioate => H+ + 2-Oxopent-4-enoate + Succinate in the cytosol. 2-hydroxy-6-ketonona-2,4-dienedioic acid hydrolase (EC 3.7.1.-), encoded by SEEN567_RS27625. MetaNetX MNXR71753.
- H2O + 2-hydroxy-6-ketononatrienedioate => Fumarate + H+ + 2-Oxopent-4-enoate in the cytosol. 2-hydroxy-6-ketononotrienedioate hydrolase (EC 3.7.1.14), encoded by SEEN567_RS27625. MetaNetX MNXR79300.
- H+ + L-phenylalanine => CO2 + 2-phenylethanamine in the cytosol. L-Phenylalanine Carboxy-Lyase (EC 4.1.1.28, 4.1.1.53), encoded by WP_001005548.1 or SEEN567_RS43865. Rhea 19720; KEGG R00699; MetaNetX MNXR102650.
- H2O + O2 + 2-phenylethanamine => Hydrogen peroxide + Ammonium + phenylacetaldehyde in the cytosol. Phenethylamine Oxidase (EC 1.4.3.21, 1.4.3.4, 1.4.3.6), encoded by WP_001094307.1. Rhea 25268; KEGG R02613; MetaNetX MNXR102461.
- L-phenylalanine <=> trans-Cinnamate + Ammonium in the cytosol. L-Phenylalanine ammonia-lyase, encoded by SEEN567_RS38015 or WP_001095225.1.